L-arginine biosynthesis II (acetyl cycle) in an organism or community that the file does not name
Subsystem of genome6 (anttonalberdi/metadeep), a genome-scale metabolic model of an organism or community that the file does not name. It holds 9 reactions and 9 genes.
The model file names no subsystems; reactions are grouped by the subsystem or pathway that their identifiers have in BiGG, VMH, KEGG or MetaCyc, so a group may be only a fragment of its pathway.

- N-acetyl-L-ornithine + 2-oxoglutarate ⇌ L-glutamate + N-acetyl-L-glutamate 5-semialdehyde in the cytosol. N-acetylornithine aminotransferase, encoded by NODE_164_length_75075_cov_32.828219_77.
- L-glutamate + N-acetyl-L-ornithine → N-acetyl-L-glutamate + L-ornithine in the cytosol. acetylornithine acetyltransferase, encoded by NODE_164_length_75075_cov_32.828219_75.
- N-acetyl-L-glutamate + ATP → N-acetylglutamyl-phosphate + ADP in the cytosol. acetylglutamate kinase, encoded by NODE_164_length_75075_cov_32.828219_76.
- H+ + N-acetylglutamyl-phosphate + NADPH → N-acetyl-L-glutamate 5-semialdehyde + NADP+ + phosphate in the cytosol. N-acetylglutamylphosphate reductase, encoded by NODE_164_length_75075_cov_32.828219_74.
- L-ornithine + carbamoyl phosphate → H+ + L-citrulline + phosphate in the cytosol. ornithine carbamoyltransferase, encoded by NODE_1209_length_20288_cov_35.768794_12.
- L-aspartate + L-citrulline + ATP → H+ + L-arginino-succinate + diphosphate + AMP in the cytosol. argininosuccinate synthase, encoded by NODE_164_length_75075_cov_32.828219_73.
- L-arginino-succinate → L-arginine + fumarate in the cytosol. argininosuccinate lyase, encoded by NODE_835_length_26777_cov_27.392673_24.
- L-glutamate + acetyl-CoA → H+ + N-acetyl-L-glutamate + CoA in the cytosol. N-acetylglutamate synthase, encoded by NODE_164_length_75075_cov_32.828219_75.
- 2 ATP + L-glutamine + hydrogencarbonate + H2O → L-glutamate + carbamoyl phosphate + 2 ADP + phosphate + 2 H+ in the cytosol. carbamoyl phosphate synthetase, encoded by (NODE_139_length_82160_cov_33.505487_63) or (NODE_139_length_82160_cov_33.505487_62).